One subsystem of SRR9221899.asm1 (Gibbons-Lab/2021_microbiome_course_data), a genome-scale metabolic model of an organism or community that the file does not name: 6 reactions and 6 genes.
The model file names no subsystems; reactions are grouped by the subsystem or pathway that their identifiers have in BiGG, VMH, KEGG or MetaCyc, so a group may be only a fragment of its pathway.

1. Iron transport from ferric dicitrate via ABC system  periplasm
   ATP [cytosol] + Fe(III)dicitrate [periplasm] + H2O [cytosol] -> ADP [cytosol] + Fe(III)dicitrate [cytosol] + H+ [cytosol] + Phosphate [cytosol]
   Genes: (k79_35_64 and k79_35_65) or (k79_37_10 and k79_37_12) or (k79_37_11 and k79_37_12)

2. Ferric dicitrate chelation
   2 Citrate + Iron (Fe3+) <-> Fe(III)dicitrate  (cytosol)
   Genes: none (spontaneous)

3. Ferrypioverdine  Pputida specific  Ton dependent transport
   Ferrypyoverdine P putida KT2440 specific [extracellular space] + H+ [periplasm] -> Ferrypyoverdine P putida KT2440 specific [periplasm] + H+ [cytosol]

4. Ferrypyoverdine  dissociation reduction  Pputida specific
   2 Ferrypyoverdine P putida KT2440 specific + Reduced pyrroloquinoline-quinone <-> 2 Fe2+ + 2 H+ + Pyrroloquinoline-quinone + 2 Pyoverdine P putida specific  (periplasm)

5. Pyoverdine export system
   ATP [cytosol] + H2O [cytosol] + Pyoverdine P putida specific [periplasm] -> ADP [cytosol] + H+ [cytosol] + Phosphate [cytosol] + Pyoverdine P putida specific [extracellular space]
   Genes: k79_54_23

6. Ferripyoverdine complex formation  P putida KT2440 specific
   Iron (Fe3+) + Pyoverdine P putida specific <-> Ferrypyoverdine P putida KT2440 specific  (extracellular space)
   Genes: none (spontaneous)

Subsystem: Iron uptake and metabolism